Transport, extracellular in Escherichia coli
Subsystem of Escherichia_coli_MODEL (pavan-kumar-s/community_modelling), a genome-scale metabolic model of Escherichia coli. It holds 31 reactions and 45 genes.
The model file names no subsystems; reactions are grouped by the subsystem or pathway that their identifiers have in BiGG, VMH, KEGG or MetaCyc, so a group may be only a fragment of its pathway.

- Acetate [extracellular space] + H+ [extracellular space] <-> Acetate [cytosol] + H+ [cytosol]. acetate reversible transport via proton symport (EC 2.A.1.13.-), encoded by Escherichia_coli.CDS.3146.
- H+ [extracellular space] + L-Lactate [extracellular space] <-> H+ [cytosol] + L-Lactate [cytosol]. L-lactate reversible transport via proton symport, encoded by Escherichia_coli.CDS.2239.
- O2 [extracellular space] -> O2 [cytosol]. O2 transport via diffusion, no gene assigned.
- 2 H+ [cytosol] + Na+ [extracellular space] <-> 2 H+ [extracellular space] + Na+ [cytosol]. Proton sodium antiport, encoded by Escherichia_coli.CDS.2513 or Escherichia_coli.CDS.1082 or Escherichia_coli.CDS.2434 or Escherichia_coli.CDS.2659 or Escherichia_coli.CDS.3059 or Escherichia_coli.CDS.2380 or Escherichia_coli.CDS.3155 or Escherichia_coli.CDS.828 or Escherichia_coli.CDS.830 or Escherichia_coli.CDS.827 or Escherichia_coli.CDS.829 or Escherichia_coli.CDS.1434 or Escherichia_coli.CDS.3226.
- Succinate [extracellular space] + H+ [extracellular space] <-> Succinate [cytosol] + H+ [cytosol]. Transport of succinate, extracellular (EC 2.A.56.-.-), encoded by Escherichia_coli.CDS.2156 or Escherichia_coli.CDS.3146 or Escherichia_coli.CDS.3716 or Escherichia_coli.CDS.2816 or Escherichia_coli.CDS.1624 or Escherichia_coli.CDS.2888.
- Glycine [extracellular space] + H+ [extracellular space] <-> Glycine [cytosol] + H+ [cytosol]. glycine transport in/out via proton symport (EC 2.A.3.1.-), encoded by Escherichia_coli.CDS.3143 or Escherichia_coli.CDS.2964.
- H2O [cytosol] + ATP [cytosol] + Cbl [extracellular space] -> ADP [cytosol] + Phosphate [cytosol] + H+ [cytosol] + Cbl [cytosol]. Cob(1)alamin transport via ABC system (periplasm) (EC 3.6.3.33), encoded by Escherichia_coli.CDS.2639 or Escherichia_coli.CDS.3303 or Escherichia_coli.CDS.274 or Escherichia_coli.CDS.272.
- Succinate [extracellular space] + 3 H+ [extracellular space] -> Succinate [cytosol] + 3 H+ [cytosol]. Succintate transport via proton symport (3 H), encoded by Escherichia_coli.CDS.2816 or Escherichia_coli.CDS.2888.
- H+ [extracellular space] + L-Idonate [extracellular space] <-> H+ [cytosol] + L-Idonate [cytosol]. L-idonate transport via proton symport, reversible (periplasm) (EC 3.6.3.-), encoded by Escherichia_coli.CDS.3018.
- Nicotinamide ribonucleotide [extracellular space] <-> Nicotinamide ribonucleotide [cytosol]. NMN permease (periplasm), encoded by Escherichia_coli.CDS.4422.
- H+ [extracellular space] + GABA [extracellular space] <-> H+ [cytosol] + GABA [cytosol]. Proline-specific permease, encoded by Escherichia_coli.CDS.1217.
- L-Alanine [extracellular space] + H+ [extracellular space] <-> L-Alanine [cytosol] + H+ [cytosol]. L-alanine transport in via proton symport, encoded by Escherichia_coli.CDS.3143.
- H+ [extracellular space] + Deoxyguanosine [extracellular space] <-> H+ [cytosol] + Deoxyguanosine [cytosol]. deoxyguanosine transport in via proton symport (periplasm), encoded by Escherichia_coli.CDS.1539.
- H+ [extracellular space] + Thiamin [extracellular space] <-> H+ [cytosol] + Thiamin [cytosol]. Thiamine transporter, encoded by Escherichia_coli.CDS.2478.
- H+ [extracellular space] + Butyrate [extracellular space] <-> H+ [cytosol] + Butyrate [cytosol]. Butyrate transport via proton symport, reversible, encoded by Escherichia_coli.CDS.853.
- Ornithine [cytosol] + Putrescine [extracellular space] <-> Ornithine [extracellular space] + Putrescine [cytosol]. putrescine/ornithine antiporter (periplasm), encoded by Escherichia_coli.CDS.3777.
- H+ [extracellular space] + Spermidine [cytosol] <-> H+ [cytosol] + Spermidine [extracellular space]. spermidine transport in via proton antiport, encoded by Escherichia_coli.CDS.163 or Escherichia_coli.CDS.162.
- H+ [extracellular space] + HYXN [extracellular space] <-> H+ [cytosol] + HYXN [cytosol]. Hypoxanthine ion-coupled transport, encoded by Escherichia_coli.CDS.1456 or Escherichia_coli.CDS.2747.
- H+ [extracellular space] + Uracil [extracellular space] <-> H+ [cytosol] + Uracil [cytosol]. Uracil permease (EC 2.A.40.-.-), encoded by Escherichia_coli.CDS.2478 or Escherichia_coli.CDS.3948 or Escherichia_coli.CDS.1087 or Escherichia_coli.CDS.1087.
- Methanol [extracellular space] <-> Methanol [cytosol]. Methanol diffusion, no gene assigned.
- 2 Phosphate [cytosol] + L-Fucose 1-phosphate [extracellular space] <-> 2 Phosphate [extracellular space] + L-Fucose 1-phosphate [cytosol]. Fucose 1-phosphate transport via phosphate antiport, encoded by Escherichia_coli.CDS.2323.
- 2 Phosphate [cytosol] + D-mannose-6-phosphate [extracellular space] <-> 2 Phosphate [extracellular space] + D-mannose-6-phosphate [cytosol]. Mannose-6-phosphate transport via phosphate antiport (periplasm), encoded by Escherichia_coli.CDS.2323.
- H+ [extracellular space] + Adenine [extracellular space] <-> H+ [cytosol] + Adenine [cytosol]. adenine transport in via proton symport, encoded by Escherichia_coli.CDS.2321 or Escherichia_coli.CDS.2366 or Escherichia_coli.CDS.1539.
- H+ [extracellular space] + S-Adenosyl-L-methionine [extracellular space] <-> H+ [cytosol] + S-Adenosyl-L-methionine [cytosol]. S-adenosylmethionine permease SAM3, no gene assigned.
- H+ [extracellular space] + L-Cysteine [extracellular space] <-> L-Cysteine [cytosol] + H+ [cytosol]. L-cysteine reversible transport via proton symport, no gene assigned.
- Niacin [extracellular space] <-> Niacin [cytosol]. Nicotinate transport (Plasma membrane), no gene assigned.
- BIOT [extracellular space] + H+ [extracellular space] <-> H+ [cytosol] + BIOT [cytosol]. Biotin uptake, no gene assigned.
- H+ [extracellular space] + L-Arginine [extracellular space] <-> L-Arginine [cytosol] + H+ [cytosol]. ARGt2, no gene assigned.
- H+ [cytosol] + PAN [cytosol] -> H+ [extracellular space] + PAN [extracellular space]. Pantothenate reversible transport via proton symport, no gene assigned.
- L-Proline [extracellular space] + Na+ [extracellular space] <-> L-Proline [cytosol] + Na+ [cytosol]. Na+/Proline-L symporter, encoded by Escherichia_coli.CDS.3959.
- H+ [cytosol] + L-Proline [cytosol] -> H+ [extracellular space] + L-Proline [extracellular space]. L-proline transport in via proton symport, encoded by Escherichia_coli.CDS.2804 or Escherichia_coli.CDS.3524.